35517.0 (lanl/friendlyNets): Glycerolipid metabolism
Organism: [Eubacterium] brachy
3 reactions and 4 genes.
The model file names no subsystems; reactions are grouped by the subsystem or pathway that their identifiers have in BiGG, VMH, KEGG or MetaCyc, so a group may be only a fragment of its pathway.

1. ATP:glycerol 3-phosphotransferase (rxn00615_c0), EC 2.7.1.30
   Glycerol + ATP -> ADP + H+ + Glycerol-3-phosphate  (cytosol)
   Genes: MBF1133720.1

2. Glycerol:NAD+ oxidoreductase (rxn00763_c0), EC 1.1.1.-, 1.1.1.1, 1.1.1.21
   NAD + Glycerol <-> NADH + H+ + D-Glyceraldehyde  (cytosol)
   Genes: MBF1133711.1 or MBF1134768.1

3. D-Glyceraldehyde:NAD+ oxidoreductase (rxn01286_c0), EC 1.2.1.3
   H2O + NAD + D-Glyceraldehyde -> Glycerate + NADH + 2 H+  (cytosol)
   Genes: MBF1134723.1